Bproducta.tcds.top4.gramPosN.cim8.manual (NoraBeier/cAAMsGEMs_of_SIHUMIx): Starch and sucrose metabolism
Organism: an organism or community that the file does not name
5 reactions and 10 genes.
The model file names no subsystems; reactions are grouped by the subsystem or pathway that their identifiers have in BiGG, VMH, KEGG or MetaCyc, so a group may be only a fragment of its pathway.

- Cellobiose 6 phosphate C12H21O14P + H2O => D-Glucose 6-phosphate + D-Glucose + 2 H+ in the cytosol. 6PHBG_2, encoded by lcl_CP039126_1_prot_QMW81528_1_4681.
- Cellobiose + H2O <=> 2 D-Glucose in the cytosol. Beta-glucosidase (EC 3.2.1.21, 3.2.1.74), encoded by lcl_CP039126_1_prot_QMW76281_1_199 or lcl_CP039126_1_prot_QMW81162_1_5594.
- H2O + Maltose => 2 D-Glucose in the cytosol. Alpha glucosidase (EC 3.2.1.20), encoded by lcl_CP039126_1_prot_QMW76357_1_281 or lcl_CP039126_1_prot_QMW77379_1_1399 or lcl_CP039126_1_prot_QMW77380_1_1400 or lcl_CP039126_1_prot_QMW77938_1_2015 or lcl_CP039126_1_prot_QMW80483_1_4831.
- Maltose + Phosphate => Beta D Glucose 1 phosphate + D-Glucose in the cytosol. Maltose phosphorylase (EC 2.4.1.8), encoded by lcl_CP039126_1_prot_QMW76215_1_122.
- Beta D Glucose 1 phosphate => D-Glucose 6-phosphate in the cytosol. PGMT_2, encoded by lcl_CP039126_1_prot_QMW76231_1_139.